One subsystem of 195.3313 (emmamglass/Bacterial_Pathogens_GENRE_Database), a genome-scale metabolic model of Campylobacter coli: 6 reactions and 4 genes.
The model file names no subsystems; reactions are grouped by the subsystem or pathway that their identifiers have in BiGG, VMH, KEGG or MetaCyc, so a group may be only a fragment of its pathway.
Gene identifiers with a prefix, such as ccc:G157_08045, appear to be sequence matches in KEGG and can belong to other species.

1. 1D-myo-Inositol 4-phosphate phosphohydrolase, EC 3.1.3.25
   Inositol 4-phosphate + H2O -> Phosphate + L-Inositol  (cytosol)
   Genes: ccc:G157_08045

2. CDPdiacylglycerol:myo-inositol 3-phosphatidyltransferase, EC 2.7.8.11
   L-Inositol + CDP-diacylglycerol <-> 1-Phosphatidyl-myo-inositol + CMP + H+  (cytosol)

3. 1-Phosphatidyl-D-myo-inositol inositolphosphohydrolase, EC 3.1.4.3, 4.6.1.13
   1-Phosphatidyl-myo-inositol + H2O <-> H+ + Inositol 1-phosphate + 1,2-Diacyl-sn-glycerol  (cytosol)

4. 1D-myo-Inositol 1-phosphate phosphohydrolase, EC 3.1.3.25
   Inositol 1-phosphate + H2O -> L-Inositol + Phosphate  (cytosol)
   Genes: ccc:G157_08045

5. D-Chiro-Inositol:Nad+ Oxidoreductase, EC 1.1.1.18, 1.1.1.369
   (+)-chiro-inositol + NAD <-> (2R,3R,4S,5S,6R)-2,3,4,5,6-pentahydroxycyclohexanone + NADH + H+  (cytosol)
   Genes: cspf:CSF_1180 or bfa:Bfae_00380

6. 2,4,6/3,5-Pentahydroxycyclohexanone hydro-lyase, EC 4.2.1.44
   2-Inosose -> DKDI + H2O  (cytosol)
   Genes: vne:CFK40_03845

Genes: ccc:G157_08045, cspf:CSF_1180, bfa:Bfae_00380, vne:CFK40_03845

Subsystem: Inositol phosphate metabolism